A KEGG organism pathway
Organism: Echinops telfairi (small Madagascar hedgehog) (Eukaryotes > Animals > Mammals > other Eutheria)
The steps and any description are KEGG's general ones. This genome's genes are matched to them by orthology.

Reactions:
- epsilon-Caprolactone => 6-Hydroxyhexanoic acid. epsilon-Caprolactone + H2O <=> 6-Hydroxyhexanoic acid (R03751, EC 3.1.1.17). Catalysed by gluconolactonase: RGN (101650275).
- 6-Hydroxyhexanoic acid => Adipate semialdehyde. 6-Hydroxyhexanoic acid + NADP+ <=> Adipate semialdehyde + NADPH + H+ (R05231, EC 1.1.1.2). Catalysed by alcohol dehydrogenase (NADP+): AKR1A1 (101659698).
- 1-Hydroxymethylnaphthalene => 1-Naphthaldehyde. 1-Hydroxymethylnaphthalene + NAD+ <=> 1-Naphthaldehyde + NADH + H+ (R06917, EC 1.1.1.1). Catalysed by S-(hydroxymethyl)glutathione dehydrogenase / alcohol dehydrogenase: 101658888.
- (2-Naphthyl)methanol => 2-Naphthaldehyde. (2-Naphthyl)methanol + NAD+ <=> 2-Naphthaldehyde + NADH + H+ (R06927, EC 1.1.1.1). Catalysed by S-(hydroxymethyl)glutathione dehydrogenase / alcohol dehydrogenase: 101658888.

Name of this pathway: Degradation of aromatic compounds - Echinops telfairi (small Madagascar hedgehog)
KEGG pathway etf01220
Class: Pathway map

Microorganisms are known to be capable of degrading diverse chemical substances including man-made chemicals in the environment that are mostly aromatic compounds. This diagram illustrates combination patterns of reaction modules for biodegradation of aromatic compounds, consisting of three main types of ring dihydroxylation modules, followed by meta- or ortho-cleavage modules, together with an optional preprocessing module for converting methyl group to carboxyl group on the aromatic ring.
